Squalene and cholesterol synthesis in Myroides odoratimimus CIP 101113
Subsystem of AGORA2 Myroides odoratimimus CIP 101113, a genome-scale metabolic model of Myroides odoratimimus CIP 101113, version 2.01. It holds 4 reactions and 4 genes.
Reactions are grouped by the subsystem they have in other AGORA2 strains.

1. Diphosphomevalonate Decarboxylase, Cytosol
   (R)-5-Diphosphomevalonate + ATP → ADP + CO2 + Isopentenyl diphosphate + phosphate  (cytoplasm)
   Genes: HMPREF9715_RS02605

2. Isopentenyl-Diphosphate D-Isomerase, EC 5.3.3.2
   Isopentenyl diphosphate ⇌ Dimethylallyl diphosphate  (cytoplasm)
   Genes: HMPREF9715_RS15015

3. Hydroxymethylglutaryl CoA synthase, EC 2.3.3.10
   CoA + H+ + Hydroxymethylglutaryl-CoA ⇌ Acetoacetyl-CoA + Acetyl-CoA + H2O  (cytoplasm)
   Genes: HMPREF9715_RS07200

4. Mevalonate Kinase (ATP) Cytosol
   ATP + (R)-mevalonate → (R)-5-phosphonatomevalonate(3-) + ADP + H+  (cytoplasm)
   Genes: HMPREF9715_RS02630

Genes: HMPREF9715_RS02605, HMPREF9715_RS07200, HMPREF9715_RS15015, HMPREF9715_RS02630